Exchange and demand reactions in Anaplasma marginale str. Florida
Subsystem of KBase model GCF_000020305.1, a genome-scale metabolic model of Anaplasma marginale str. Florida. It holds 22 reactions.

Boundary reactions, extracellular space, leaves the system: CO2; L-Alanine; L-Proline.
Boundary reactions, extracellular space, both ways: Co2+; Mg; Cl-; Zn2+; Mn2+; fe3; D-Glucose; NH3; Na+; Phosphate; Ca2+; K+; O2; H+; H2O; Sulfate; Cu2+.
Boundary reactions, cytosol, leaves the system: S-Adenosyl-4-methylthio-2-oxobutanoate; Biomass.